Cardiolipin Biosynthesis CL(i-12:0/i-17:0/i-15:0/i-17:0) (SMP0052851, PW053759)

Organism: Homo sapiens
Category: Disease

Steps
1. NADH + Dihydroxyacetone phosphate + Hydrogen Ion => NAD + Glycerol 3-phosphate; catalyst: Glycerol-3-phosphate dehydrogenase [NAD(+)], cytoplasmic (GPD1)
2. Isododecanoyl-CoA + Glycerol 3-phosphate => Coenzyme A + LPA(i-12:0/0:0); catalyst: Glycerol-3-phosphate acyltransferase 1, mitochondrial (GPAM)
3. LPA(i-12:0/0:0) + Isoheptadecanoyl-CoA => Coenzyme A + PA(i-12:0/i-17:0); catalyst: 1-acyl-sn-glycerol-3-phosphate acyltransferase epsilon (AGPAT5)
4. Cytidine triphosphate + PA(i-12:0/i-17:0) => CDP-DG(i-12:0/i-17:0) + Pyrophosphate; catalyst: Phosphatidate cytidylyltransferase 2 (CDS2); EC 2.7.7.41
5. CDP-DG(i-12:0/i-17:0) + Glycerol 3-phosphate => Cytidine monophosphate + PGP(i-12:0/i-17:0); catalyst: CDP-diacylglycerol--glycerol-3-phosphate 3-phosphatidyltransferase, mitochondrial (PGS1); EC 2.7.8.5
6. PGP(i-12:0/i-17:0) + Water => PG(i-12:0/i-17:0) + Phosphate; catalyst: Phosphatidylglycerophosphatase and protein-tyrosine phosphatase 1 (PTPMT1)
7. CDP-DG(i-15:0/i-17:0) + PG(i-12:0/i-17:0) => Cytidine monophosphate + CL(i-12:0/i-17:0/i-15:0/i-17:0); catalyst: Cardiolipin synthase (CRLS1)

Linked pathways
Glycolysis via Dihydroxyacetone phosphate

Proteins
Phosphatidate cytidylyltransferase 2 (CDS2, O95674); Cardiolipin synthase (CRLS1, Q9UJA2); CDP-diacylglycerol--glycerol-3-phosphate 3-phosphatidyltransferase, mitochondrial (PGS1, Q32NB8); Glycerol-3-phosphate acyltransferase 1, mitochondrial (GPAM, Q9HCL2); Glycerol-3-phosphate dehydrogenase [NAD(+)], cytoplasmic (GPD1, P21695); Phosphatidylglycerophosphatase and protein-tyrosine phosphatase 1 (PTPMT1, Q8WUK0); 1-acyl-sn-glycerol-3-phosphate acyltransferase epsilon (AGPAT5, Q9NUQ2)

Metabolites
CDP-DG(i-12:0/i-17:0); CDP-DG(i-15:0/i-17:0); CL(i-12:0/i-17:0/i-15:0/i-17:0); Coenzyme A; Cytidine monophosphate; Cytidine triphosphate; Dihydroxyacetone phosphate; Glycerol 3-phosphate; Hydrogen Ion; Isododecanoyl-CoA; Isoheptadecanoyl-CoA; LPA(i-12:0/0:0); NAD; NADH; PA(i-12:0/i-17:0); PG(i-12:0/i-17:0); PGP(i-12:0/i-17:0); Phosphate; Pyrophosphate; Water

Summary
Cardiolipin (CL) is an important component of the inner mitochondrial membrane where it constitutes about 20% of the total lipid composition. It is essential for the optimal function of numerous enzymes that are involved in mitochondrial energy metabolism. (Wikipedia) Cardiolipin biosynthesis occurs mainly in the mitochondria, but there also exists an alternative synthesis route for CDP-diacylglycerol that takes place in the endoplasmic reticulum. This second route may supplement this pathway. All membrane-localized enzymes are coloured dark green in the image. First, dihydroxyacetone phosphate (or glycerone phosphate) from glycolysis is used by the cytosolic enzyme glycerol-3-phosphate dehydrogenase [NAD(+)] to synthesize sn-glycerol 3-phosphate. Second, the mitochondrial outer membrane enzyme glycerol-3-phosphate acyltransferase esterifies an acyl-group to the sn-1 position of sn-glycerol 3-phosphate to form 1-acyl-sn-glycerol 3-phosphate (lysophosphatidic acid or LPA). Third, the enzyme 1-acyl-sn-glycerol-3-phosphate acyltransferase converts LPA into phosphatidic acid (PA or 1,2-diacyl-sn-glycerol 3-phosphate) by esterifying an acyl-group to the sn-2 position of the glycerol backbone. PA is then transferred to the inner mitochondrial membrane to continue cardiolipin synthesis. Fourth, magnesium-dependent phosphatidate cytidylyltransferase catalyzes the conversion of PA into CDP-diacylglycerol. Fifth, CDP-diacylglycerol--glycerol-3-phosphate 3-phosphatidyltransferase synthesizes phosphatidylglycerophosphate (PGP). Sixth, phosphatidylglycerophosphatase and protein-tyrosine phosphatase dephosphorylates PGP to form phosphatidylglycerol (PG). Last, cardiolipin synthase catalyzes the synthesis of cardiolipin by transferring a phosphatidyl group from a second CDP-diacylglycerol to PG. It requires a divalent metal cation cofactor. Newly synthesized cardiolipins undergo remodeling, a process carried out by the enzyme tafazzin. A mutated tafazzin gene disrupts this post-synthetic remodeling and causes Barth syndrome (BTHS), an X-linked human disease (PMID: 16973164). BTHS patients seem to lack acyl specificity and consequently, many potential cardiolipin species can exist (PMID: 16226238).

References
PMID 16678169, PMID 21173190, PMID 22409430, PMID 18238778, PMID 16460752, PMID 24549054, PMID 7772607, PMID 14702039, PMID 17974005